ModelinRefCondition_dgdg184_6_9_12_15_c (bgoli/cbmpy-dev): Alanine and Aspartate Metabolism
Organism: an organism or community that the file does not name
6 reactions.
The model file names no subsystems; reactions are grouped by the subsystem or pathway that their identifiers have in BiGG, VMH, KEGG or MetaCyc, so a group may be only a fragment of its pathway.

1. alanine racemase, EC 5.1.1.1
   L-Alanine <-> D-Alanine  (cytosol)

2. aspartate-semialdehyde dehydrogenase, irreversible
   H+ + NADPH + 4-Phospho-L-aspartate -> NADP+ + Phosphate + L-Aspartate 4-semialdehyde  (cytosol)

3. L-asparaginase, EC 3.5.1.1, 3.5.1.38, 3.5.5.4
   H2O + L-Asparagine -> L-Aspartate + Ammonium  (cytosol)

4. aspartate transaminase, EC 2.6.1.1
   2-Oxoglutarate + L-Aspartate <-> L-Glutamate + Oxaloacetate  (cytosol)

5. L-aspartate oxidase, EC 1.4.3.16, 1.4.3.2
   L-Aspartate + H2O + O2 -> Ammonium + Oxaloacetate + Hydrogen peroxide  (cytosol)

6. asparagine synthase (glutamine-hydrolysing), EC 6.3.5.4
   ATP + H2O + L-Glutamine + L-Aspartate -> H+ + Diphosphate + L-Glutamate + AMP + L-Asparagine  (cytosol)